Exchange and demand reactions in Gardnerella vaginalis 41V
Subsystem of 907262.3 (emmamglass/bacterialvaginosis_interactions), a genome-scale metabolic model of Gardnerella vaginalis 41V. It holds 75 reactions.

Boundary reactions, extracellular, both ways: L-ala-L-his; 3-Methyl-2-oxobutanoate; Selenate; Co3+; Mg; UDP-N-acetylglucosamine; Dethiobiotin; FADH2; tetracosanoate; Oxaloacetate; TPP; L-ala-L-gln; Tetrathionate; Verbascose; fe3; Na+; Malonyl-CoA; L-ala-L-leu; Quinolinate; 5-Methyltetrahydrofolate; Acetyl-ACP; Sulfate; L-Malate; Catechol; K+; 3MOP; Trithionate; Ala-Ala; L-alanine-D-glutamate-meso-2,6-diaminoheptanedioate-D-alanine; L-met-L-ala; Mn2+; Tetradecenoyl-CoA; Ca2+; Sphinganine 1-phosphate; Citrate; Farnesyldiphosphate; hexadecanoyl-acp; Farnesylfarnesylgeraniol; dAMP; L-Prolinylglycine; Cl-; fructoselysine; Selenocysteine; Selenite; H+; Nitrate; Ubiquinol-8; methymenaquinol 7; H2O; Sulfite; Nitrite; L-Alanine; L-Arginine; L-Asparagine; L-Aspartate; L-Cysteine; L-Glutamine; L-Glutamate; Glycine; L-Histidine; L-Isoleucine; L-Leucine; L-Lysine; L-Methionine; L-Phenylalanine; L-Proline; L-Serine; L-Threonine; L-Tryptophan; L-Tyrosine; L-Valine; D-Glucose; Co2+; Fe2+.

Boundary reactions, cytosol, leaves the system: Biomass.